Model Exported from COBRA Toolbox (egreen18/LrGG_GEM): Glycine and Serine Metabolism
Organism: an organism or community that the file does not name
6 reactions and 6 genes.
The model file names no subsystems; reactions are grouped by the subsystem or pathway that their identifiers have in BiGG, VMH, KEGG or MetaCyc, so a group may be only a fragment of its pathway.

1. D-serine dehydrogenase
   NADP+ + D-Serine <=> H+ + NADPH + 2-Aminomalonate semialdehyde  (cytosol)
   Genes: COBRAProtein126

2. L-serine dehydrogenase, EC 1.1.1.276
   NADP+ + L-Serine <=> H+ + NADPH + 2-Aminomalonate semialdehyde  (cytosol)
   Genes: COBRAProtein126

3. Phosphoserine phosphatase (L-serine), EC 3.1.3.3
   H2O + O-Phospho-L-serine => Phosphate + L-Serine  (cytosol)
   Genes: COBRAProtein571

4. Glycine hydroxymethyltransferase, reversible, EC 2.1.2.1
   L-Serine + 5,6,7,8-Tetrahydrofolate <=> H2O + Glycine + 5,10-Methylenetetrahydrofolate  (cytosol)
   Genes: COBRAProtein77

5. L-serine deaminase, EC 4.3.1.19
   L-Serine => Ammonium + Pyruvate  (cytosol)
   Genes: COBRAProtein609 and COBRAProtein610

6. L-threonine dehydrogenase, EC 1.1.1.103
   NAD+ + L-Threonine => H+ + NADH + L-2-Amino-3-oxobutanoate  (cytosol)
   Genes: COBRAProtein131